A KEGG organism pathway
Organism: Gracilibacillus salinarum (Prokaryotes > Bacteria > Bacilli > Gracilibacillus)
Projected from a reference pathway through KEGG orthologs, so not all of it need apply to this organism.

Reaction sequence 1 (genes listed for only part of it):
1. Acetyl-CoA => Malonyl-CoA. ATP + Acetyl-CoA + HCO3- <=> ADP + Orthophosphate + Malonyl-CoA (R00742, EC 6.4.1.2). Catalysed by acetyl-CoA carboxylase, biotin carboxylase subunit: accC (MUN87_03455); acetyl-CoA carboxylase carboxyl transferase subunit alpha: accA (MUN87_05120); acetyl-CoA carboxylase carboxyl transferase subunit beta: accD (MUN87_05125); acetyl-CoA carboxylase biotin carboxyl carrier protein: accB (MUN87_03460).
2. Malonyl-CoA => Malonyl-[acyl-carrier protein]. Malonyl-CoA + Acyl-carrier protein <=> CoA + Malonyl-[acyl-carrier protein] (R01626, EC 2.3.1.39). Catalysed by [acyl-carrier-protein] S-malonyltransferase: fabD (MUN87_01120).
3. From the substrate of step 1: Acetyl-CoA => Acetyl-[acyl-carrier protein]. Reaction R01624. No gene is listed for this step.
4. Acetyl-[acyl-carrier protein] + Malonyl-[acyl-carrier protein] => Acetoacetyl-[acp]. Acetyl-[acyl-carrier protein] + Malonyl-[acyl-carrier protein] <=> Acetoacetyl-[acp] + CO2 + Acyl-carrier protein (R04355, EC 2.3.1.179). Catalysed by 3-oxoacyl-[acyl-carrier-protein] synthase II: fabF (MUN87_06455).
Alternative to steps 3-4: Acetyl-CoA + Malonyl-[acyl-carrier protein] => Acetoacetyl-[acp]. Acetyl-CoA + Malonyl-[acyl-carrier protein] <=> Acetoacetyl-[acp] + CoA + CO2 (R10707, EC 2.3.1.180). Catalysed by 3-oxoacyl-[acyl-carrier-protein] synthase III: MUN87_06460.

Further reactions:
Acetoacetyl-[acp] => (3R)-3-Hydroxybutanoyl-[acyl-carrier protein]. (3R)-3-Hydroxybutanoyl-[acyl-carrier protein] + NADP+ <=> Acetoacetyl-[acp] + NADPH + H+ (R04533, EC 1.1.1.100). Catalysed by 3-oxoacyl-[acyl-carrier protein] reductase: fabG (MUN87_01125), MUN87_01640, MUN87_05195, MUN87_19005, MUN87_21325.
(3R)-3-Hydroxybutanoyl-[acyl-carrier protein] => But-2-enoyl-[acyl-carrier protein]. (3R)-3-Hydroxybutanoyl-[acyl-carrier protein] <=> But-2-enoyl-[acyl-carrier protein] + H2O (R04428, EC 4.2.1.59). Catalysed by 3-hydroxyacyl-[acyl-carrier-protein] dehydratase: fabZ (MUN87_09335).
Butyryl-[acp] + Malonyl-[acyl-carrier protein] => 3-Oxohexanoyl-[acp]. Butyryl-[acp] + Malonyl-[acyl-carrier protein] <=> 3-Oxohexanoyl-[acp] + CO2 + Acyl-carrier protein (R04952, EC 2.3.1.179). Catalysed by 3-oxoacyl-[acyl-carrier-protein] synthase II: fabF.
3-Oxohexanoyl-[acp] => (3R)-3-Hydroxyhexanoyl-[acyl-carrier protein]. (3R)-3-Hydroxyhexanoyl-[acyl-carrier protein] + NADP+ <=> 3-Oxohexanoyl-[acp] + NADPH + H+ (R04953, EC 1.1.1.100). Catalysed by 3-oxoacyl-[acyl-carrier protein] reductase: fabG, MUN87_01640, MUN87_05195, MUN87_19005, MUN87_21325.
(3R)-3-Hydroxyhexanoyl-[acyl-carrier protein] => trans-Hex-2-enoyl-[acp]. (3R)-3-Hydroxyhexanoyl-[acyl-carrier protein] <=> trans-Hex-2-enoyl-[acp] + H2O (R04954, EC 4.2.1.59). Catalysed by 3-hydroxyacyl-[acyl-carrier-protein] dehydratase: fabZ.
Hexanoyl-[acp] + Malonyl-[acyl-carrier protein] => 3-Oxooctanoyl-[acp]. Hexanoyl-[acp] + Malonyl-[acyl-carrier protein] <=> 3-Oxooctanoyl-[acp] + CO2 + Acyl-carrier protein (R04957, EC 2.3.1.179). Catalysed by 3-oxoacyl-[acyl-carrier-protein] synthase II: fabF.
3-Oxooctanoyl-[acp] => (3R)-3-Hydroxyoctanoyl-[acyl-carrier protein]. (3R)-3-Hydroxyoctanoyl-[acyl-carrier protein] + NADP+ <=> 3-Oxooctanoyl-[acp] + NADPH + H+ (R04536, EC 1.1.1.100). Catalysed by 3-oxoacyl-[acyl-carrier protein] reductase: fabG, MUN87_01640, MUN87_05195, MUN87_19005, MUN87_21325.
(3R)-3-Hydroxyoctanoyl-[acyl-carrier protein] => trans-Oct-2-enoyl-[acp]. (3R)-3-Hydroxyoctanoyl-[acyl-carrier protein] <=> trans-Oct-2-enoyl-[acp] + H2O (R04537, EC 4.2.1.59). Catalysed by 3-hydroxyacyl-[acyl-carrier-protein] dehydratase: fabZ.
Octanoyl-[acp] + Malonyl-[acyl-carrier protein] => 3-Oxodecanoyl-[acp]. Octanoyl-[acp] + Malonyl-[acyl-carrier protein] <=> 3-Oxodecanoyl-[acp] + CO2 + Acyl-carrier protein (R04960, EC 2.3.1.179). Catalysed by 3-oxoacyl-[acyl-carrier-protein] synthase II: fabF.
3-Oxodecanoyl-[acp] => (3R)-3-Hydroxydecanoyl-[acyl-carrier protein]. (3R)-3-Hydroxydecanoyl-[acyl-carrier protein] + NADP+ <=> 3-Oxodecanoyl-[acp] + NADPH (R04534, EC 1.1.1.100). Catalysed by 3-oxoacyl-[acyl-carrier protein] reductase: fabG, MUN87_01640, MUN87_05195, MUN87_19005, MUN87_21325.
(3R)-3-Hydroxydecanoyl-[acyl-carrier protein] => trans-Dec-2-enoyl-[acp]. (3R)-3-Hydroxydecanoyl-[acyl-carrier protein] <=> trans-Dec-2-enoyl-[acp] + H2O (R04535, EC 4.2.1.59). Catalysed by 3-hydroxyacyl-[acyl-carrier-protein] dehydratase: fabZ.
Decanoyl-[acp] + Malonyl-[acyl-carrier protein] => 3-Oxododecanoyl-[acp]. Decanoyl-[acp] + Malonyl-[acyl-carrier protein] <=> 3-Oxododecanoyl-[acp] + CO2 + Acyl-carrier protein (R04963, EC 2.3.1.179). Catalysed by 3-oxoacyl-[acyl-carrier-protein] synthase II: fabF.
3-Oxododecanoyl-[acp] => (3R)-3-Hydroxydodecanoyl-[acyl-carrier protein]. (3R)-3-Hydroxydodecanoyl-[acyl-carrier protein] + NADP+ <=> 3-Oxododecanoyl-[acp] + NADPH + H+ (R04964, EC 1.1.1.100). Catalysed by 3-oxoacyl-[acyl-carrier protein] reductase: fabG, MUN87_01640, MUN87_05195, MUN87_19005, MUN87_21325.
(3R)-3-Hydroxydodecanoyl-[acyl-carrier protein] => trans-Dodec-2-enoyl-[acp]. (3R)-3-Hydroxydodecanoyl-[acyl-carrier protein] <=> trans-Dodec-2-enoyl-[acp] + H2O (R04965, EC 4.2.1.59). Catalysed by 3-hydroxyacyl-[acyl-carrier-protein] dehydratase: fabZ.
Dodecanoyl-[acyl-carrier protein] + Malonyl-[acyl-carrier protein] => 3-Oxotetradecanoyl-[acp]. Dodecanoyl-[acyl-carrier protein] + Malonyl-[acyl-carrier protein] <=> 3-Oxotetradecanoyl-[acp] + CO2 + Acyl-carrier protein (R04726, EC 2.3.1.179). Catalysed by 3-oxoacyl-[acyl-carrier-protein] synthase II: fabF.
3-Oxotetradecanoyl-[acp] => (3R)-3-Hydroxytetradecanoyl-[acyl-carrier protein]. (3R)-3-Hydroxytetradecanoyl-[acyl-carrier protein] + NADP+ <=> 3-Oxotetradecanoyl-[acp] + NADPH + H+ (R04566, EC 1.1.1.100). Catalysed by 3-oxoacyl-[acyl-carrier protein] reductase: fabG, MUN87_01640, MUN87_05195, MUN87_19005, MUN87_21325.
(3R)-3-Hydroxytetradecanoyl-[acyl-carrier protein] => trans-Tetradec-2-enoyl-[acp]. (3R)-3-Hydroxytetradecanoyl-[acyl-carrier protein] <=> trans-Tetradec-2-enoyl-[acp] + H2O (R04568, EC 4.2.1.59). Catalysed by 3-hydroxyacyl-[acyl-carrier-protein] dehydratase: fabZ.
Tetradecanoyl-[acp] + Malonyl-[acyl-carrier protein] => 3-Oxohexadecanoyl-[acp]. Tetradecanoyl-[acp] + Malonyl-[acyl-carrier protein] <=> 3-Oxohexadecanoyl-[acp] + CO2 + Acyl-carrier protein (R04968, EC 2.3.1.179). Catalysed by 3-oxoacyl-[acyl-carrier-protein] synthase II: fabF.
3-Oxohexadecanoyl-[acp] => (3R)-3-Hydroxypalmitoyl-[acyl-carrier protein]. (3R)-3-Hydroxypalmitoyl-[acyl-carrier protein] + NADP+ <=> 3-Oxohexadecanoyl-[acp] + NADPH + H+ (R04543, EC 1.1.1.100). Catalysed by 3-oxoacyl-[acyl-carrier protein] reductase: fabG, MUN87_01640, MUN87_05195, MUN87_19005, MUN87_21325.
(3R)-3-Hydroxypalmitoyl-[acyl-carrier protein] => trans-Hexadec-2-enoyl-[acp]. (3R)-3-Hydroxypalmitoyl-[acyl-carrier protein] <=> trans-Hexadec-2-enoyl-[acp] + H2O (R04544, EC 4.2.1.59). Catalysed by 3-hydroxyacyl-[acyl-carrier-protein] dehydratase: fabZ.
3-Oxohexanoyl-CoA <=> Butanoyl-CoA + Acetyl-CoA. Acetyl-CoA + Butanoyl-CoA <=> CoA + 3-Oxohexanoyl-CoA (R01177, EC 2.3.1.9). Catalysed by acetyl-CoA C-acetyltransferase: MUN87_17745.
Acetoacetyl-CoA <=> Acetyl-CoA. 2 Acetyl-CoA <=> CoA + Acetoacetyl-CoA (R00238, EC 2.3.1.9). Catalysed by acetyl-CoA C-acetyltransferase: MUN87_17745.
Hexadecanoyl-[acp] => 3-Oxostearoyl-[acp]. Hexadecanoyl-[acp] + Malonyl-[acyl-carrier protein] <=> 3-Oxostearoyl-[acp] + Acyl-carrier protein + CO2 (R07762, EC 2.3.1.179). Catalysed by 3-oxoacyl-[acyl-carrier-protein] synthase II: fabF.
3-Oxostearoyl-[acp] => (3R)-3-Hydroxyoctadecanoyl-[acyl-carrier protein]. 3-Oxostearoyl-[acp] + NADPH + H+ <=> (3R)-3-Hydroxyoctadecanoyl-[acyl-carrier protein] + NADP+ (R07763, EC 1.1.1.100). Catalysed by 3-oxoacyl-[acyl-carrier protein] reductase: fabG, MUN87_01640, MUN87_05195, MUN87_19005, MUN87_21325.
(3R)-3-Hydroxyoctadecanoyl-[acyl-carrier protein] => (2E)-Octadecenoyl-[acp]. (3R)-3-Hydroxyoctadecanoyl-[acyl-carrier protein] <=> (2E)-Octadecenoyl-[acp] + H2O (R07764, EC 2.3.1.-, 4.2.1.-). Catalysed by 3-hydroxyacyl-[acyl-carrier-protein] dehydratase: fabZ.

The pathway described above: Fatty acid metabolism - Gracilibacillus salinarum
KEGG pathway gsm01212
Class: Pathway map

Modules complete in this genome:
Fatty acid biosynthesis, initiation (M00082)
